Sulfur metabolism in Pseudomonas putida KT2440
Subsystem of m9-EX_T4hcinnm_e:4.04Context_Model (extrevaro/e-merlin), a genome-scale metabolic model of Pseudomonas putida KT2440. It holds 3 reactions and 7 genes.
The model file names no subsystems; reactions are grouped by the subsystem or pathway that their identifiers have in BiGG, VMH, KEGG or MetaCyc, so a group may be only a fragment of its pathway.

- Adenosine 5'-phosphosulfate + Reduced thioredoxin -> AMP C10H12N5O7P + 2 H+ + Sulfite + Oxidized thioredoxin in the cytosol. Adenosine 5'-phosphosulfate reductase; (EC 1.8.4.10), encoded by (PP_0510 and PP_2328) or (PP_2328 and PP_5069) or (PP_2328 and PP_5215).
- Adenosine 5'-phosphosulfate + Glutaredoxin (reduced) -> AMP C10H12N5O7P + Glutaredoxin (oxidized) + 2 H+ + Sulfite in the cytosol. Adenosine 5  phosphosulfate reductase, encoded by (PP_2328 and PP_2958) or (PP_2328 and PP_5054).
- Dimethyl sulfone + 2 Reduced FMN + 2 O2 -> Formaldehyde + 2 FMN C17H19N4O9P + 2 H2O + H+ + Methanesulfonate in the cytosol. FMNH2 dependent dimethylsulfone monooxygenase, encoded by PP_2765.

Genes: PP_0510, PP_2328, PP_5069, PP_5215, PP_2958, PP_5054, PP_2765